Reactions with no subsystem in an organism or community that the file does not name (part 11 of 106)
Subsystem of modelKMX_Humantransferin (edkerk/pcSecYeastSpecies), a genome-scale metabolic model of an organism or community that the file does not name. It holds 17128 reactions and 738 genes.

2105. 3-sn-phosphatidate phosphohydrolase
   H2O + sphinganine 1-phosphate => phosphate + sphinganine  (cytoplasm)
   Genes: KLMA_10078

2106. 3-sn-phosphatidate phosphohydrolase
   H2O + sphinganine 1-phosphate => phosphate + sphinganine  (cytoplasm)
   Genes: KLMA_20679

2107. acyl-CoA synthesis
   H+ + AMP + diphosphate + acyl-CoA => ATP + CoA + fatty acid  (cytoplasm)
   Genes: KLMA_30088

2108. acyl-CoA synthesis
   H+ + AMP + diphosphate + acyl-CoA => ATP + CoA + fatty acid  (cytoplasm)
   Genes: KLMA_70312

2109. 1-Acyl-sn-glycero-3-phosphoethanolamine aldehydohydrolase
   H2O + 1-acyl-sn-glycero-3-phosphoethanolamine => fatty acid + sn-glycero-3-phosphoethanolamine  (cytoplasm)
   Genes: KLMA_50177

2110. 1-Acyl-sn-glycero-3-phosphoethanolamine aldehydohydrolase
   H2O + 1-acyl-sn-glycero-3-phosphoethanolamine => fatty acid + sn-glycero-3-phosphoethanolamine  (cytoplasm)
   Genes: KLMA_10260

2111. 1-Acyl-sn-glycero-3-phosphoethanolamine aldehydohydrolase
   H2O + 1-acyl-sn-glycero-3-phosphoethanolamine => fatty acid + sn-glycero-3-phosphoethanolamine  (cytoplasm)
   Genes: KLMA_30152

2112. 6-O-{alpha-D-mannosyl-(1->2)-alpha-D-mannosyl-(1->6)-2-O-[(2-aminoethyl)phosphoryl]-alpha-D-mannosyl-(1->4)-alpha-D-glucosaminyl}-O-acyl-1-phosphatidyl-1D-myo-inositol[c]+phosphatidylethanolamine[c]=>6-[6-(2-aminoethylphosphoryl)-alpha-mannosyl-(1->6)-2-(2-aminoethylphosphoryl)-alpha-mannosyl-(1->6)-alpha-2-(2-aminoethylphosphoryl)mannosyl-(1->4)-alpha-glucosaminyl]-O-acyl-1-phosphatidyl-1D-myo-inositol[c]+diglyceride[c]
   phosphatidylethanolamine + 6-O-{alpha-D-mannosyl-(1->2)-alpha-D-mannosyl-(1->6)-2-O-[(2-aminoethyl)phosphoryl]-alpha-D-mannosyl-(1->4)-alpha-D-glucosaminyl}-O-acyl-1-phosphatidyl-1D-myo-inositol => diglyceride + 6-[6-(2-aminoethylphosphoryl)-alpha-mannosyl-(1->6)-2-(2-aminoethylphosphoryl)-alpha-mannosyl-(1->6)-alpha-2-(2-aminoethylphosphoryl)mannosyl-(1->4)-alpha-glucosaminyl]-O-acyl-1-phosphatidyl-1D-myo-inositol  (cytoplasm)
   Genes: KLMA_30302

2113. CMP-2-aminoethylphosphonate:1,2-diacylglycerol ethanolaminephosphotransferase
   CMP-2-aminoethylphosphonate + diglyceride => H+ + CMP + diacylglyceryl-2-aminoethylphosphonate  (cytoplasm)
   Genes: KLMA_60263

2114. G00140[c]+phosphatidylethanolamine[c]<=>diglyceride[c]+G00141[c]
   diglyceride + G00141 => phosphatidylethanolamine + G00140  (cytoplasm)
   Genes: KLMA_30302

2115. G00140[c]+phosphatidylethanolamine[c]<=>diglyceride[c]+G00141[c]
   phosphatidylethanolamine + G00140 => diglyceride + G00141  (cytoplasm)
   Genes: KLMA_30302

2116. Phsophatidyl-L-serine carboxy-lyase
   phosphatidyl-L-serine => CO2 + phosphatidylethanolamine  (cytoplasm)
   Genes: KLMA_30194

2117. acetyl-CoA:L-serine O-acetyltransferase
   acetyl-CoA + L-serine => CoA + O-acetyl-L-serine  (cytoplasm)

2118. O3-Acetyl-L-serine acetate-lyase (adding hydrogen sulfide)
   H+ + thiosulfate + O-acetyl-L-serine => acetate + S-sulfo-L-cysteine  (cytoplasm)
   Genes: KLMA_40510

2119. O3-acetyl-L-serine:thiosulfate 2-amino-2-carboxyethyltransferase (reducing, L-cysteine-forming);
   TRX1 + thiosulfate + O-acetyl-L-serine => acetate + sulphite + TRX1 disulphide + L-cysteine  (cytoplasm)
   Genes: KLMA_40047

2120. 3-Mercaptopyruvate:cyanide sulfurtransferase
   sulphite + mercaptopyruvate => H+ + pyruvate + thiosulfate  (cytoplasm)
   Genes: KLMA_30449

2121. O3-acetyl-L-serine:thiosulfate 2-amino-2-carboxyethyltransferase (reducing, L-cysteine-forming);
   TRX1 + thiosulfate + O-acetyl-L-serine => acetate + sulphite + TRX1 disulphide + L-cysteine  (cytoplasm)
   Genes: KLMA_10677

2122. O3-acetyl-L-serine:thiosulfate 2-amino-2-carboxyethyltransferase (reducing, L-cysteine-forming);
   TRX1 + thiosulfate + O-acetyl-L-serine => acetate + sulphite + TRX1 disulphide + L-cysteine  (cytoplasm)
   Genes: KLMA_50076

2123. L-serine[c]<=>dehydroalanine[c]+H2O[c]
   L-serine => H2O + dehydroalanine  (cytoplasm)
   Genes: KLMA_10018

2124. L-serine[c]<=>dehydroalanine[c]+H2O[c]
   H2O + dehydroalanine => L-serine  (cytoplasm)
   Genes: KLMA_10018

2125. L-serine[c]<=>dehydroalanine[c]+H2O[c]
   L-serine => H2O + dehydroalanine  (cytoplasm)
   Genes: KLMA_20637

2126. L-serine[c]<=>dehydroalanine[c]+H2O[c]
   H2O + dehydroalanine => L-serine  (cytoplasm)
   Genes: KLMA_20637

2127. L-serine hydro-lyase (adding indole; L-tryptophan-forming)
   L-serine + indole => H2O + L-tryptophan  (cytoplasm)
   Genes: KLMA_20046

2128. L-Tryptophan -tRNA(Trp) ligase (AMP-forming)
   ATP + L-tryptophan + tRNA(Trp), cytoplasmic => AMP + diphosphate + Trp-tRNA(Trp)  (cytoplasm)
   Genes: KLMA_50269

2129. r_KLMA_10137_peptide_translation
   1499 ATP + 2998 H2O + 1499 GTP + 37 Val-tRNA(Val) + 42 Ile-tRNA(Ile) + 70 Leu-tRNA(Leu) + 14 Trp-tRNA(Trp) + 13 Met-tRNA(Met) + 6 Cys-tRNA(Cys) + 16 His-tRNA(His) + 26 Tyr-tRNA(Tyr) + 48 Ala-tRNA(Ala) + 43 Asn-tRNA(Asn) + 28 Gln-tRNA(Gln) + 32 Gly-tRNA(Gly) + 80 Lys-tRNA(Lys) + 37 Phe-tRNA(Phe) + 25 Pro-tRNA(Pro) + 59 Ser-tRNA(Ser) + 34 Thr-tRNA(Thr) + 51 Asp-tRNA(Asp) + 27 s_0428 + 61 s_0748 => 2998 H+ + 1499 ADP + 2998 phosphate + 1499 GDP + 37 tRNA(Val), cytoplasmic + 42 tRNA(Ile), cytoplasmic + 70 tRNA(Leu), cytoplasmic + 14 tRNA(Trp), cytoplasmic + 13 tRNA(Met), cytoplasmic + 6 tRNA(Cys), cytoplasmic + 16 tRNA(His), cytoplasmic + 26 tRNA(Tyr), cytoplasmic + 48 tRNA(Ala), cytoplasmic + 43 tRNA(Asn), cytoplasmic + 28 tRNA(Gln), cytoplasmic + 32 tRNA(Gly), cytoplasmic + 80 tRNA(Lys), cytoplasmic + 37 tRNA(Phe), cytoplasmic + 25 tRNA(Pro), cytoplasmic + 59 tRNA(Ser), cytoplasmic + 34 tRNA(Thr), cytoplasmic + 51 tRNA(Asp), cytoplasmic + KLMA 10137 peptide + 27 s_1583 + 61 s_1591  (cytoplasm)

2130. KLMA_10137 folding into c
   KLMA 10137 peptide => KLMA 10137 folding  (cytoplasm)

2131. r_1097_complex_formation
   KLMA 10137 folding => r 1097 complex  (cytoplasm)

2132. r_1098_complex_formation
   KLMA 10137 folding => r 1098 complex  (cytoplasm)

2133. KLMA_10137 Misfolding
   KLMA 10137 folding => KLMA 10137 misfolding  (cytoplasm)

2134. KLMA_10137 Misfolding
   KLMA 10137 misfolding => KLMA 10137 subunit  (cytoplasm)

2135. r_KLMA_10137_subunit_degradation
   972 ATP + 972 H2O + KLMA 10137 subunit => 972 H+ + 972 ADP + 972 phosphate + 32 L-glycine + 59 L-serine + 61 L-glutamate + 28 L-glutamine + 51 L-aspartate + 48 L-alanine + 43 L-asparagine + 27 L-arginine + 34 L-threonine + 6 L-cysteine + 14 L-tryptophan + 13 L-methionine + 70 L-leucine + 37 L-valine + 42 L-isoleucine + 80 L-lysine + 25 L-proline + 16 L-histidine + 37 L-phenylalanine + 26 L-tyrosine  (cytoplasm)

2136. L-Serine:tRNA(Ser) ligase (AMP-forming)
   ATP + L-serine + tRNA(Ser), cytoplasmic => H+ + AMP + diphosphate + Ser-tRNA(Ser)  (cytoplasm)
   Genes: KLMA_10524

2137. r_KLMA_10153_peptide_translation
   1597 ATP + 3194 H2O + 1597 GTP + 41 Val-tRNA(Val) + 49 Ile-tRNA(Ile) + 70 Leu-tRNA(Leu) + 9 Trp-tRNA(Trp) + 19 Met-tRNA(Met) + 9 Cys-tRNA(Cys) + 17 His-tRNA(His) + 18 Tyr-tRNA(Tyr) + 68 Ala-tRNA(Ala) + 37 Asn-tRNA(Asn) + 28 Gln-tRNA(Gln) + 68 Gly-tRNA(Gly) + 52 Lys-tRNA(Lys) + 33 Phe-tRNA(Phe) + 41 Pro-tRNA(Pro) + 59 Ser-tRNA(Ser) + 53 Thr-tRNA(Thr) + 47 Asp-tRNA(Asp) + 32 s_0428 + 48 s_0748 => 3194 H+ + 1597 ADP + 3194 phosphate + 1597 GDP + 41 tRNA(Val), cytoplasmic + 49 tRNA(Ile), cytoplasmic + 70 tRNA(Leu), cytoplasmic + 9 tRNA(Trp), cytoplasmic + 19 tRNA(Met), cytoplasmic + 9 tRNA(Cys), cytoplasmic + 17 tRNA(His), cytoplasmic + 18 tRNA(Tyr), cytoplasmic + 68 tRNA(Ala), cytoplasmic + 37 tRNA(Asn), cytoplasmic + 28 tRNA(Gln), cytoplasmic + 68 tRNA(Gly), cytoplasmic + 52 tRNA(Lys), cytoplasmic + 33 tRNA(Phe), cytoplasmic + 41 tRNA(Pro), cytoplasmic + 59 tRNA(Ser), cytoplasmic + 53 tRNA(Thr), cytoplasmic + 47 tRNA(Asp), cytoplasmic + KLMA 10153 peptide + 32 s_1583 + 48 s_1591  (cytoplasm)

2138. L-Threonine:tRNA(Thr) ligase (AMP-forming)
   ATP + L-threonine + tRNA(Thr), cytoplasmic => AMP + diphosphate + Thr-tRNA(Thr)  (cytoplasm)
   Genes: KLMA_60476

2139. r_KLMA_10155_peptide_translation
   1839 ATP + 3678 H2O + 1839 GTP + 72 Val-tRNA(Val) + 72 Ile-tRNA(Ile) + 104 Leu-tRNA(Leu) + 12 Trp-tRNA(Trp) + 21 Met-tRNA(Met) + 7 Cys-tRNA(Cys) + 14 His-tRNA(His) + 32 Tyr-tRNA(Tyr) + 66 Ala-tRNA(Ala) + 41 Asn-tRNA(Asn) + 25 Gln-tRNA(Gln) + 63 Gly-tRNA(Gly) + 60 Lys-tRNA(Lys) + 50 Phe-tRNA(Phe) + 24 Pro-tRNA(Pro) + 79 Ser-tRNA(Ser) + 56 Thr-tRNA(Thr) + 43 Asp-tRNA(Asp) + 25 s_0428 + 53 s_0748 => 3678 H+ + 1839 ADP + 3678 phosphate + 1839 GDP + 72 tRNA(Val), cytoplasmic + 72 tRNA(Ile), cytoplasmic + 104 tRNA(Leu), cytoplasmic + 12 tRNA(Trp), cytoplasmic + 21 tRNA(Met), cytoplasmic + 7 tRNA(Cys), cytoplasmic + 14 tRNA(His), cytoplasmic + 32 tRNA(Tyr), cytoplasmic + 66 tRNA(Ala), cytoplasmic + 41 tRNA(Asn), cytoplasmic + 25 tRNA(Gln), cytoplasmic + 63 tRNA(Gly), cytoplasmic + 60 tRNA(Lys), cytoplasmic + 50 tRNA(Phe), cytoplasmic + 24 tRNA(Pro), cytoplasmic + 79 tRNA(Ser), cytoplasmic + 56 tRNA(Thr), cytoplasmic + 43 tRNA(Asp), cytoplasmic + KLMA 10155 peptide + 25 s_1583 + 53 s_1591  (cytoplasm)

2140. KLMA_10155_Post_translation_PSTA_sec_RAC_complex
   KLMA 10155 peptide => KLMA 10155 translocate 1  (cytoplasm)

2141. KLMA_10155_Post_translation_PSTA_sec_Ssa1_Ydj1_Snl1_complex
   ATP + H2O + KLMA 10155 translocate 1 => H+ + ADP + phosphate + KLMA 10155 translocate 2  (cytoplasm)

2142. KLMA_10155_Post_translation_PSTA_sec_SEC61SEC63C_complex
   KLMA 10155 translocate 2 => KLMA 10155 translocate 3  (cytoplasm)

2143. L-Tyrosine:tRNA(Tyr) ligase (AMP-forming)
   ATP + L-tyrosine + tRNA(Tyr), cytoplasmic => AMP + diphosphate + Tyr-tRNA(Tyr)  (cytoplasm)
   Genes: KLMA_10797

2144. r_KLMA_10157_peptide_translation
   673 ATP + 1346 H2O + 673 GTP + 34 Val-tRNA(Val) + 27 Ile-tRNA(Ile) + 22 Leu-tRNA(Leu) + 2 Trp-tRNA(Trp) + 5 Met-tRNA(Met) + 3 Cys-tRNA(Cys) + 13 His-tRNA(His) + 10 Tyr-tRNA(Tyr) + 19 Ala-tRNA(Ala) + 14 Asn-tRNA(Asn) + 17 Gln-tRNA(Gln) + 21 Gly-tRNA(Gly) + 25 Lys-tRNA(Lys) + 12 Phe-tRNA(Phe) + 10 Pro-tRNA(Pro) + 30 Ser-tRNA(Ser) + 22 Thr-tRNA(Thr) + 19 Asp-tRNA(Asp) + 7 s_0428 + 24 s_0748 => 1346 H+ + 673 ADP + 1346 phosphate + 673 GDP + 34 tRNA(Val), cytoplasmic + 27 tRNA(Ile), cytoplasmic + 22 tRNA(Leu), cytoplasmic + 2 tRNA(Trp), cytoplasmic + 5 tRNA(Met), cytoplasmic + 3 tRNA(Cys), cytoplasmic + 13 tRNA(His), cytoplasmic + 10 tRNA(Tyr), cytoplasmic + 19 tRNA(Ala), cytoplasmic + 14 tRNA(Asn), cytoplasmic + 17 tRNA(Gln), cytoplasmic + 21 tRNA(Gly), cytoplasmic + 25 tRNA(Lys), cytoplasmic + 12 tRNA(Phe), cytoplasmic + 10 tRNA(Pro), cytoplasmic + 30 tRNA(Ser), cytoplasmic + 22 tRNA(Thr), cytoplasmic + 19 tRNA(Asp), cytoplasmic + KLMA 10157 peptide + 7 s_1583 + 24 s_1591  (cytoplasm)

2145. KLMA_10157 folding into c
   KLMA 10157 peptide => KLMA 10157 folding  (cytoplasm)

2146. r_0058_fwd_complex_formation
   KLMA 10157 folding => r 0058 fwd complex  (cytoplasm)

2147. r_0058_rvs_complex_formation
   KLMA 10157 folding => r 0058 rvs complex  (cytoplasm)

2148. r_0069_complex_formation
   KLMA 10157 folding => r 0069 complex  (cytoplasm)

2149. KLMA_10157 Misfolding
   KLMA 10157 folding => KLMA 10157 misfolding  (cytoplasm)

2150. KLMA_10157 Misfolding
   KLMA 10157 misfolding => KLMA 10157 subunit  (cytoplasm)

2151. r_KLMA_10157_subunit_degradation
   435 ATP + 435 H2O + KLMA 10157 subunit => 435 H+ + 435 ADP + 435 phosphate + 21 L-glycine + 30 L-serine + 24 L-glutamate + 17 L-glutamine + 19 L-aspartate + 19 L-alanine + 14 L-asparagine + 7 L-arginine + 22 L-threonine + 3 L-cysteine + 2 L-tryptophan + 5 L-methionine + 22 L-leucine + 34 L-valine + 27 L-isoleucine + 25 L-lysine + 10 L-proline + 13 L-histidine + 12 L-phenylalanine + 10 L-tyrosine  (cytoplasm)

2152. L-Serine hydro-lyase (adding homocysteine)
   L-serine + selenohomocysteine => H2O + L-selenocystathionine  (cytoplasm)
   Genes: KLMA_20288

2153. Selenocystathionine L-homocysteine-lyase (deaminating)
   H2O + L-selenocystathionine => pyruvate + ammonium + selenohomocysteine  (cytoplasm)
   Genes: KLMA_30325

2154. 5-methyltetrahydropteroyltri-L-glutamate:L-selenohomocysteine Se-methyltransferase
   5-methyltetrahydropteroyltri-L-glutamic acid + selenohomocysteine => tetrahydropteroyltri-L-glutamic acid + L-selenomethionine  (cytoplasm)
   Genes: KLMA_80348

2155. Selenomethionine methanethiol-lyase (deaminating)
   H2O + L-selenomethionine => ammonium + 2-oxobutanoate + methaneselenol  (cytoplasm)
   Genes: KLMA_20354

2156. Selenomethionine methanethiol-lyase (deaminating)
   H2O + L-selenomethionine => ammonium + 2-oxobutanoate + methaneselenol  (cytoplasm)
   Genes: KLMA_80406

2157. L-tyrosine:2-oxoglutarate aminotransferase
   2-oxoglutarate + L-tyrosine => L-glutamate + 3-(4-hydroxyphenyl)pyruvate  (cytoplasm)
   Genes: KLMA_20259

2158. L-tyrosine:2-oxoglutarate aminotransferase
   2-oxoglutarate + L-tyrosine => L-glutamate + 3-(4-hydroxyphenyl)pyruvate  (cytoplasm)
   Genes: KLMA_50151

2159. L-Tyrosine:tRNA(Tyr) ligase (AMP-forming)
   ATP + L-tyrosine + tRNA(Tyr), cytoplasmic => AMP + diphosphate + Tyr-tRNA(Tyr)  (cytoplasm)
   Genes: KLMA_30211

2160. r_KLMA_10159_peptide_translation
   709 ATP + 1418 H2O + 709 GTP + 34 Val-tRNA(Val) + 24 Ile-tRNA(Ile) + 36 Leu-tRNA(Leu) + 8 Trp-tRNA(Trp) + 9 Met-tRNA(Met) + 5 Cys-tRNA(Cys) + 9 His-tRNA(His) + 22 Tyr-tRNA(Tyr) + 24 Ala-tRNA(Ala) + 13 Asn-tRNA(Asn) + 11 Gln-tRNA(Gln) + 20 Gly-tRNA(Gly) + 22 Lys-tRNA(Lys) + 25 Phe-tRNA(Phe) + 16 Pro-tRNA(Pro) + 17 Ser-tRNA(Ser) + 28 Thr-tRNA(Thr) + 8 Asp-tRNA(Asp) + 12 s_0428 + 11 s_0748 => 1418 H+ + 709 ADP + 1418 phosphate + 709 GDP + 34 tRNA(Val), cytoplasmic + 24 tRNA(Ile), cytoplasmic + 36 tRNA(Leu), cytoplasmic + 8 tRNA(Trp), cytoplasmic + 9 tRNA(Met), cytoplasmic + 5 tRNA(Cys), cytoplasmic + 9 tRNA(His), cytoplasmic + 22 tRNA(Tyr), cytoplasmic + 24 tRNA(Ala), cytoplasmic + 13 tRNA(Asn), cytoplasmic + 11 tRNA(Gln), cytoplasmic + 20 tRNA(Gly), cytoplasmic + 22 tRNA(Lys), cytoplasmic + 25 tRNA(Phe), cytoplasmic + 16 tRNA(Pro), cytoplasmic + 17 tRNA(Ser), cytoplasmic + 28 tRNA(Thr), cytoplasmic + 8 tRNA(Asp), cytoplasmic + KLMA 10159 peptide + 12 s_1583 + 11 s_1591  (cytoplasm)

2161. KLMA_10159_Post_translation_PSTA_sec_RAC_complex
   KLMA 10159 peptide => KLMA 10159 translocate 1  (cytoplasm)

2162. KLMA_10159_Post_translation_PSTA_sec_Ssa1_Ydj1_Snl1_complex
   ATP + H2O + KLMA 10159 translocate 1 => H+ + ADP + phosphate + KLMA 10159 translocate 2  (cytoplasm)

2163. KLMA_10159_Post_translation_PSTA_sec_SEC61SEC63C_complex
   KLMA 10159 translocate 2 => KLMA 10159 translocate 3  (cytoplasm)

2164. L-Valine:tRNAVal ligase (AMP-forming)
   ATP + L-valine + tRNA(Val), cytoplasmic => AMP + diphosphate + Val-tRNA(Val)  (cytoplasm)
   Genes: KLMA_50431

2165. r_KLMA_10163_peptide_translation
   657 ATP + 1314 H2O + 657 GTP + 16 Val-tRNA(Val) + 29 Ile-tRNA(Ile) + 29 Leu-tRNA(Leu) + 7 Trp-tRNA(Trp) + 9 Met-tRNA(Met) + 3 Cys-tRNA(Cys) + 12 His-tRNA(His) + 10 Tyr-tRNA(Tyr) + 16 Ala-tRNA(Ala) + 18 Asn-tRNA(Asn) + 12 Gln-tRNA(Gln) + 15 Gly-tRNA(Gly) + 29 Lys-tRNA(Lys) + 15 Phe-tRNA(Phe) + 15 Pro-tRNA(Pro) + 26 Ser-tRNA(Ser) + 17 Thr-tRNA(Thr) + 18 Asp-tRNA(Asp) + 10 s_0428 + 22 s_0748 => 1314 H+ + 657 ADP + 1314 phosphate + 657 GDP + 16 tRNA(Val), cytoplasmic + 29 tRNA(Ile), cytoplasmic + 29 tRNA(Leu), cytoplasmic + 7 tRNA(Trp), cytoplasmic + 9 tRNA(Met), cytoplasmic + 3 tRNA(Cys), cytoplasmic + 12 tRNA(His), cytoplasmic + 10 tRNA(Tyr), cytoplasmic + 16 tRNA(Ala), cytoplasmic + 18 tRNA(Asn), cytoplasmic + 12 tRNA(Gln), cytoplasmic + 15 tRNA(Gly), cytoplasmic + 29 tRNA(Lys), cytoplasmic + 15 tRNA(Phe), cytoplasmic + 15 tRNA(Pro), cytoplasmic + 26 tRNA(Ser), cytoplasmic + 17 tRNA(Thr), cytoplasmic + 18 tRNA(Asp), cytoplasmic + KLMA 10163 peptide + 10 s_1583 + 22 s_1591  (cytoplasm)

2166. r_KLMA_10169_peptide_translation
   615 ATP + 1230 H2O + 615 GTP + 24 Val-tRNA(Val) + 30 Ile-tRNA(Ile) + 38 Leu-tRNA(Leu) + 5 Trp-tRNA(Trp) + 8 Met-tRNA(Met) + 4 Cys-tRNA(Cys) + 7 His-tRNA(His) + 13 Tyr-tRNA(Tyr) + 14 Ala-tRNA(Ala) + 16 Asn-tRNA(Asn) + 13 Gln-tRNA(Gln) + 17 Gly-tRNA(Gly) + 8 Lys-tRNA(Lys) + 21 Phe-tRNA(Phe) + 14 Pro-tRNA(Pro) + 33 Ser-tRNA(Ser) + 11 Thr-tRNA(Thr) + 12 Asp-tRNA(Asp) + 9 s_0428 + 10 s_0748 => 1230 H+ + 615 ADP + 1230 phosphate + 615 GDP + 24 tRNA(Val), cytoplasmic + 30 tRNA(Ile), cytoplasmic + 38 tRNA(Leu), cytoplasmic + 5 tRNA(Trp), cytoplasmic + 8 tRNA(Met), cytoplasmic + 4 tRNA(Cys), cytoplasmic + 7 tRNA(His), cytoplasmic + 13 tRNA(Tyr), cytoplasmic + 14 tRNA(Ala), cytoplasmic + 16 tRNA(Asn), cytoplasmic + 13 tRNA(Gln), cytoplasmic + 17 tRNA(Gly), cytoplasmic + 8 tRNA(Lys), cytoplasmic + 21 tRNA(Phe), cytoplasmic + 14 tRNA(Pro), cytoplasmic + 33 tRNA(Ser), cytoplasmic + 11 tRNA(Thr), cytoplasmic + 12 tRNA(Asp), cytoplasmic + KLMA 10169 peptide + 9 s_1583 + 10 s_1591  (cytoplasm)

2167. KLMA_10169 signal peptide recognition
   KLMA 10169 peptide => KLMA 10169 translocate 1  (cytoplasm)

2168. KLMA_10169 signal peptide recognition
   KLMA 10169 translocate 1 => KLMA 10169 translocate 2  (cytoplasm)

2169. Biding of KLMA_10169-SRPC-SRC to the translocator SEC61C SRCPC and SRC dissociation
   2 H2O + 2 GTP + KLMA 10169 translocate 2 => H+ + 2 phosphate + 2 GDP + KLMA 10169 translocate 3  (cytoplasm)

2170. Biding of KLMA_10169-SRPC-SRC to the translocator SEC61C alternative SRCPC and SRC dissociation
   2 H2O + 2 GTP + KLMA 10169 translocate 2 => H+ + 2 phosphate + 2 GDP + KLMA 10169 translocate 3  (cytoplasm)

2171. r_KLMA_10176_peptide_translation
   989 ATP + 1978 H2O + 989 GTP + 30 Val-tRNA(Val) + 40 Ile-tRNA(Ile) + 39 Leu-tRNA(Leu) + 2 Trp-tRNA(Trp) + 11 Met-tRNA(Met) + 6 Cys-tRNA(Cys) + 15 His-tRNA(His) + 12 Tyr-tRNA(Tyr) + 35 Ala-tRNA(Ala) + 19 Asn-tRNA(Asn) + 34 Gln-tRNA(Gln) + 29 Gly-tRNA(Gly) + 34 Lys-tRNA(Lys) + 13 Phe-tRNA(Phe) + 29 Pro-tRNA(Pro) + 43 Ser-tRNA(Ser) + 25 Thr-tRNA(Thr) + 31 Asp-tRNA(Asp) + 19 s_0428 + 28 s_0748 => 1978 H+ + 989 ADP + 1978 phosphate + 989 GDP + 30 tRNA(Val), cytoplasmic + 40 tRNA(Ile), cytoplasmic + 39 tRNA(Leu), cytoplasmic + 2 tRNA(Trp), cytoplasmic + 11 tRNA(Met), cytoplasmic + 6 tRNA(Cys), cytoplasmic + 15 tRNA(His), cytoplasmic + 12 tRNA(Tyr), cytoplasmic + 35 tRNA(Ala), cytoplasmic + 19 tRNA(Asn), cytoplasmic + 34 tRNA(Gln), cytoplasmic + 29 tRNA(Gly), cytoplasmic + 34 tRNA(Lys), cytoplasmic + 13 tRNA(Phe), cytoplasmic + 29 tRNA(Pro), cytoplasmic + 43 tRNA(Ser), cytoplasmic + 25 tRNA(Thr), cytoplasmic + 31 tRNA(Asp), cytoplasmic + KLMA 10176 peptide + 19 s_1583 + 28 s_1591  (cytoplasm)

2172. KLMA_10176 folding into c
   KLMA 10176 peptide => KLMA 10176 folding  (cytoplasm)

2173. r_0057_4_complex_formation
   KLMA 10176 folding => r 0057 4 complex  (cytoplasm)

2174. KLMA_10176 Misfolding
   KLMA 10176 folding => KLMA 10176 misfolding  (cytoplasm)

2175. KLMA_10176 Misfolding
   KLMA 10176 misfolding => KLMA 10176 subunit  (cytoplasm)

2176. r_KLMA_10176_subunit_degradation
   640 ATP + 640 H2O + KLMA 10176 subunit => 640 H+ + 640 ADP + 640 phosphate + 29 L-glycine + 43 L-serine + 28 L-glutamate + 34 L-glutamine + 31 L-aspartate + 35 L-alanine + 19 L-asparagine + 19 L-arginine + 25 L-threonine + 6 L-cysteine + 2 L-tryptophan + 11 L-methionine + 39 L-leucine + 30 L-valine + 40 L-isoleucine + 34 L-lysine + 29 L-proline + 15 L-histidine + 13 L-phenylalanine + 12 L-tyrosine  (cytoplasm)

2177. r_KLMA_10179_peptide_translation
   779 ATP + 1558 H2O + 779 GTP + 31 Val-tRNA(Val) + 30 Ile-tRNA(Ile) + 31 Leu-tRNA(Leu) + 5 Trp-tRNA(Trp) + 8 Met-tRNA(Met) + 9 Cys-tRNA(Cys) + 9 His-tRNA(His) + 10 Tyr-tRNA(Tyr) + 35 Ala-tRNA(Ala) + 21 Asn-tRNA(Asn) + 11 Gln-tRNA(Gln) + 30 Gly-tRNA(Gly) + 31 Lys-tRNA(Lys) + 14 Phe-tRNA(Phe) + 16 Pro-tRNA(Pro) + 21 Ser-tRNA(Ser) + 19 Thr-tRNA(Thr) + 17 Asp-tRNA(Asp) + 11 s_0428 + 30 s_0748 => 1558 H+ + 779 ADP + 1558 phosphate + 779 GDP + 31 tRNA(Val), cytoplasmic + 30 tRNA(Ile), cytoplasmic + 31 tRNA(Leu), cytoplasmic + 5 tRNA(Trp), cytoplasmic + 8 tRNA(Met), cytoplasmic + 9 tRNA(Cys), cytoplasmic + 9 tRNA(His), cytoplasmic + 10 tRNA(Tyr), cytoplasmic + 35 tRNA(Ala), cytoplasmic + 21 tRNA(Asn), cytoplasmic + 11 tRNA(Gln), cytoplasmic + 30 tRNA(Gly), cytoplasmic + 31 tRNA(Lys), cytoplasmic + 14 tRNA(Phe), cytoplasmic + 16 tRNA(Pro), cytoplasmic + 21 tRNA(Ser), cytoplasmic + 19 tRNA(Thr), cytoplasmic + 17 tRNA(Asp), cytoplasmic + KLMA 10179 peptide + 11 s_1583 + 30 s_1591  (cytoplasm)

2178. KLMA_10179 folding into c
   KLMA 10179 peptide => KLMA 10179 folding  (cytoplasm)

2179. r_0355_complex_formation
   KLMA 10179 folding => r 0355 complex  (cytoplasm)

2180. KLMA_10179 Misfolding
   KLMA 10179 folding => KLMA 10179 misfolding  (cytoplasm)

2181. KLMA_10179 Misfolding
   KLMA 10179 misfolding => KLMA 10179 subunit  (cytoplasm)

2182. r_KLMA_10179_subunit_degradation
   504 ATP + 504 H2O + KLMA 10179 subunit => 504 H+ + 504 ADP + 504 phosphate + 30 L-glycine + 21 L-serine + 30 L-glutamate + 11 L-glutamine + 17 L-aspartate + 35 L-alanine + 21 L-asparagine + 11 L-arginine + 19 L-threonine + 9 L-cysteine + 5 L-tryptophan + 8 L-methionine + 31 L-leucine + 31 L-valine + 30 L-isoleucine + 31 L-lysine + 16 L-proline + 9 L-histidine + 14 L-phenylalanine + 10 L-tyrosine  (cytoplasm)

2183. r_KLMA_10180_peptide_translation
   843 ATP + 1686 H2O + 843 GTP + 34 Val-tRNA(Val) + 21 Ile-tRNA(Ile) + 41 Leu-tRNA(Leu) + 4 Trp-tRNA(Trp) + 7 Met-tRNA(Met) + 6 Cys-tRNA(Cys) + 4 His-tRNA(His) + 18 Tyr-tRNA(Tyr) + 38 Ala-tRNA(Ala) + 15 Asn-tRNA(Asn) + 17 Gln-tRNA(Gln) + 28 Gly-tRNA(Gly) + 28 Lys-tRNA(Lys) + 17 Phe-tRNA(Phe) + 20 Pro-tRNA(Pro) + 20 Ser-tRNA(Ser) + 26 Thr-tRNA(Thr) + 29 Asp-tRNA(Asp) + 19 s_0428 + 29 s_0748 => 1686 H+ + 843 ADP + 1686 phosphate + 843 GDP + 34 tRNA(Val), cytoplasmic + 21 tRNA(Ile), cytoplasmic + 41 tRNA(Leu), cytoplasmic + 4 tRNA(Trp), cytoplasmic + 7 tRNA(Met), cytoplasmic + 6 tRNA(Cys), cytoplasmic + 4 tRNA(His), cytoplasmic + 18 tRNA(Tyr), cytoplasmic + 38 tRNA(Ala), cytoplasmic + 15 tRNA(Asn), cytoplasmic + 17 tRNA(Gln), cytoplasmic + 28 tRNA(Gly), cytoplasmic + 28 tRNA(Lys), cytoplasmic + 17 tRNA(Phe), cytoplasmic + 20 tRNA(Pro), cytoplasmic + 20 tRNA(Ser), cytoplasmic + 26 tRNA(Thr), cytoplasmic + 29 tRNA(Asp), cytoplasmic + KLMA 10180 peptide + 19 s_1583 + 29 s_1591  (cytoplasm)

2184. KLMA_10180 folding into c
   KLMA 10180 peptide => KLMA 10180 folding  (cytoplasm)

2185. r_0606_complex_formation
   KLMA 10180 folding => r 0606 complex  (cytoplasm)

2186. KLMA_10180 Misfolding
   KLMA 10180 folding => KLMA 10180 misfolding  (cytoplasm)

2187. KLMA_10180 Misfolding
   KLMA 10180 misfolding => KLMA 10180 subunit  (cytoplasm)

2188. r_KLMA_10180_subunit_degradation
   546 ATP + 546 H2O + KLMA 10180 subunit => 546 H+ + 546 ADP + 546 phosphate + 28 L-glycine + 20 L-serine + 29 L-glutamate + 17 L-glutamine + 29 L-aspartate + 38 L-alanine + 15 L-asparagine + 19 L-arginine + 26 L-threonine + 6 L-cysteine + 4 L-tryptophan + 7 L-methionine + 41 L-leucine + 34 L-valine + 21 L-isoleucine + 28 L-lysine + 20 L-proline + 4 L-histidine + 17 L-phenylalanine + 18 L-tyrosine  (cytoplasm)

2189. r_KLMA_10182_peptide_translation
   577 ATP + 1154 H2O + 577 GTP + 21 Val-tRNA(Val) + 14 Ile-tRNA(Ile) + 29 Leu-tRNA(Leu) + 3 Trp-tRNA(Trp) + 7 Met-tRNA(Met) + Cys-tRNA(Cys) + 10 His-tRNA(His) + 12 Tyr-tRNA(Tyr) + 8 Ala-tRNA(Ala) + 14 Asn-tRNA(Asn) + 11 Gln-tRNA(Gln) + 22 Gly-tRNA(Gly) + 27 Lys-tRNA(Lys) + 10 Phe-tRNA(Phe) + 14 Pro-tRNA(Pro) + 15 Ser-tRNA(Ser) + 7 Thr-tRNA(Thr) + 17 Asp-tRNA(Asp) + 14 s_0428 + 32 s_0748 => 1154 H+ + 577 ADP + 1154 phosphate + 577 GDP + 21 tRNA(Val), cytoplasmic + 14 tRNA(Ile), cytoplasmic + 29 tRNA(Leu), cytoplasmic + 3 tRNA(Trp), cytoplasmic + 7 tRNA(Met), cytoplasmic + tRNA(Cys), cytoplasmic + 10 tRNA(His), cytoplasmic + 12 tRNA(Tyr), cytoplasmic + 8 tRNA(Ala), cytoplasmic + 14 tRNA(Asn), cytoplasmic + 11 tRNA(Gln), cytoplasmic + 22 tRNA(Gly), cytoplasmic + 27 tRNA(Lys), cytoplasmic + 10 tRNA(Phe), cytoplasmic + 14 tRNA(Pro), cytoplasmic + 15 tRNA(Ser), cytoplasmic + 7 tRNA(Thr), cytoplasmic + 17 tRNA(Asp), cytoplasmic + KLMA 10182 peptide + 14 s_1583 + 32 s_1591  (cytoplasm)

2190. KLMA_10182 folding into c
   KLMA 10182 peptide => KLMA 10182 folding  (cytoplasm)

2191. r_0024_3_fwd_complex_formation
   KLMA 10182 folding => r 0024 3 fwd complex  (cytoplasm)

2192. r_0024_3_rvs_complex_formation
   KLMA 10182 folding => r 0024 3 rvs complex  (cytoplasm)

2193. KLMA_10182 Misfolding
   KLMA 10182 folding => KLMA 10182 misfolding  (cytoplasm)

2194. KLMA_10182 Misfolding
   KLMA 10182 misfolding => KLMA 10182 subunit  (cytoplasm)

2195. r_KLMA_10182_subunit_degradation
   373 ATP + 373 H2O + KLMA 10182 subunit => 373 H+ + 373 ADP + 373 phosphate + 22 L-glycine + 15 L-serine + 32 L-glutamate + 11 L-glutamine + 17 L-aspartate + 8 L-alanine + 14 L-asparagine + 14 L-arginine + 7 L-threonine + L-cysteine + 3 L-tryptophan + 7 L-methionine + 29 L-leucine + 21 L-valine + 14 L-isoleucine + 27 L-lysine + 14 L-proline + 10 L-histidine + 10 L-phenylalanine + 12 L-tyrosine  (cytoplasm)

2196. r_KLMA_10186_peptide_translation
   1399 ATP + 2798 H2O + 1399 GTP + 41 Val-tRNA(Val) + 38 Ile-tRNA(Ile) + 60 Leu-tRNA(Leu) + 10 Trp-tRNA(Trp) + 21 Met-tRNA(Met) + 13 Cys-tRNA(Cys) + 13 His-tRNA(His) + 25 Tyr-tRNA(Tyr) + 31 Ala-tRNA(Ala) + 38 Asn-tRNA(Asn) + 38 Gln-tRNA(Gln) + 29 Gly-tRNA(Gly) + 36 Lys-tRNA(Lys) + 38 Phe-tRNA(Phe) + 33 Pro-tRNA(Pro) + 61 Ser-tRNA(Ser) + 49 Thr-tRNA(Thr) + 45 Asp-tRNA(Asp) + 39 s_0428 + 41 s_0748 => 2798 H+ + 1399 ADP + 2798 phosphate + 1399 GDP + 41 tRNA(Val), cytoplasmic + 38 tRNA(Ile), cytoplasmic + 60 tRNA(Leu), cytoplasmic + 10 tRNA(Trp), cytoplasmic + 21 tRNA(Met), cytoplasmic + 13 tRNA(Cys), cytoplasmic + 13 tRNA(His), cytoplasmic + 25 tRNA(Tyr), cytoplasmic + 31 tRNA(Ala), cytoplasmic + 38 tRNA(Asn), cytoplasmic + 38 tRNA(Gln), cytoplasmic + 29 tRNA(Gly), cytoplasmic + 36 tRNA(Lys), cytoplasmic + 38 tRNA(Phe), cytoplasmic + 33 tRNA(Pro), cytoplasmic + 61 tRNA(Ser), cytoplasmic + 49 tRNA(Thr), cytoplasmic + 45 tRNA(Asp), cytoplasmic + KLMA 10186 peptide + 39 s_1583 + 41 s_1591  (cytoplasm)

2197. KLMA_10186 folding into c
   KLMA 10186 peptide => KLMA 10186 folding  (cytoplasm)

2198. r_1138_2_complex_formation
   KLMA 10186 folding => r 1138 2 complex  (cytoplasm)

2199. r_1139_2_complex_formation
   KLMA 10186 folding => r 1139 2 complex  (cytoplasm)

2200. KLMA_10186 Misfolding
   KLMA 10186 folding => KLMA 10186 misfolding  (cytoplasm)

2201. KLMA_10186 Misfolding
   KLMA 10186 misfolding => KLMA 10186 subunit  (cytoplasm)

2202. r_KLMA_10186_subunit_degradation
   907 ATP + 907 H2O + KLMA 10186 subunit => 907 H+ + 907 ADP + 907 phosphate + 29 L-glycine + 61 L-serine + 41 L-glutamate + 38 L-glutamine + 45 L-aspartate + 31 L-alanine + 38 L-asparagine + 39 L-arginine + 49 L-threonine + 13 L-cysteine + 10 L-tryptophan + 21 L-methionine + 60 L-leucine + 41 L-valine + 38 L-isoleucine + 36 L-lysine + 33 L-proline + 13 L-histidine + 38 L-phenylalanine + 25 L-tyrosine  (cytoplasm)

2203. r_KLMA_10189_peptide_translation
   613 ATP + 1226 H2O + 613 GTP + 17 Val-tRNA(Val) + 23 Ile-tRNA(Ile) + 30 Leu-tRNA(Leu) + 5 Trp-tRNA(Trp) + 4 Met-tRNA(Met) + 2 Cys-tRNA(Cys) + 4 His-tRNA(His) + 9 Tyr-tRNA(Tyr) + 16 Ala-tRNA(Ala) + 10 Asn-tRNA(Asn) + 15 Gln-tRNA(Gln) + 20 Gly-tRNA(Gly) + 28 Lys-tRNA(Lys) + 14 Phe-tRNA(Phe) + 13 Pro-tRNA(Pro) + 18 Ser-tRNA(Ser) + 18 Thr-tRNA(Thr) + 19 Asp-tRNA(Asp) + 12 s_0428 + 29 s_0748 => 1226 H+ + 613 ADP + 1226 phosphate + 613 GDP + 17 tRNA(Val), cytoplasmic + 23 tRNA(Ile), cytoplasmic + 30 tRNA(Leu), cytoplasmic + 5 tRNA(Trp), cytoplasmic + 4 tRNA(Met), cytoplasmic + 2 tRNA(Cys), cytoplasmic + 4 tRNA(His), cytoplasmic + 9 tRNA(Tyr), cytoplasmic + 16 tRNA(Ala), cytoplasmic + 10 tRNA(Asn), cytoplasmic + 15 tRNA(Gln), cytoplasmic + 20 tRNA(Gly), cytoplasmic + 28 tRNA(Lys), cytoplasmic + 14 tRNA(Phe), cytoplasmic + 13 tRNA(Pro), cytoplasmic + 18 tRNA(Ser), cytoplasmic + 18 tRNA(Thr), cytoplasmic + 19 tRNA(Asp), cytoplasmic + KLMA 10189 peptide + 12 s_1583 + 29 s_1591  (cytoplasm)

2204. KLMA_10189 folding into c
   KLMA 10189 peptide => KLMA 10189 folding  (cytoplasm)

2205. r_0513_complex_formation
   KLMA 10189 folding => r 0513 complex  (cytoplasm)

2206. KLMA_10189 Misfolding
   KLMA 10189 folding => KLMA 10189 misfolding  (cytoplasm)

2207. KLMA_10189 Misfolding
   KLMA 10189 misfolding => KLMA 10189 subunit  (cytoplasm)

2208. r_KLMA_10189_subunit_degradation
   396 ATP + 396 H2O + KLMA 10189 subunit => 396 H+ + 396 ADP + 396 phosphate + 20 L-glycine + 18 L-serine + 29 L-glutamate + 15 L-glutamine + 19 L-aspartate + 16 L-alanine + 10 L-asparagine + 12 L-arginine + 18 L-threonine + 2 L-cysteine + 5 L-tryptophan + 4 L-methionine + 30 L-leucine + 17 L-valine + 23 L-isoleucine + 28 L-lysine + 13 L-proline + 4 L-histidine + 14 L-phenylalanine + 9 L-tyrosine  (cytoplasm)

2209. r_KLMA_10192_peptide_translation
   1067 ATP + 2134 H2O + 1067 GTP + 36 Val-tRNA(Val) + 38 Ile-tRNA(Ile) + 51 Leu-tRNA(Leu) + 7 Trp-tRNA(Trp) + 12 Met-tRNA(Met) + 9 Cys-tRNA(Cys) + 19 His-tRNA(His) + 20 Tyr-tRNA(Tyr) + 42 Ala-tRNA(Ala) + 25 Asn-tRNA(Asn) + 13 Gln-tRNA(Gln) + 43 Gly-tRNA(Gly) + 33 Lys-tRNA(Lys) + 18 Phe-tRNA(Phe) + 28 Pro-tRNA(Pro) + 33 Ser-tRNA(Ser) + 26 Thr-tRNA(Thr) + 31 Asp-tRNA(Asp) + 14 s_0428 + 35 s_0748 => 2134 H+ + 1067 ADP + 2134 phosphate + 1067 GDP + 36 tRNA(Val), cytoplasmic + 38 tRNA(Ile), cytoplasmic + 51 tRNA(Leu), cytoplasmic + 7 tRNA(Trp), cytoplasmic + 12 tRNA(Met), cytoplasmic + 9 tRNA(Cys), cytoplasmic + 19 tRNA(His), cytoplasmic + 20 tRNA(Tyr), cytoplasmic + 42 tRNA(Ala), cytoplasmic + 25 tRNA(Asn), cytoplasmic + 13 tRNA(Gln), cytoplasmic + 43 tRNA(Gly), cytoplasmic + 33 tRNA(Lys), cytoplasmic + 18 tRNA(Phe), cytoplasmic + 28 tRNA(Pro), cytoplasmic + 33 tRNA(Ser), cytoplasmic + 26 tRNA(Thr), cytoplasmic + 31 tRNA(Asp), cytoplasmic + KLMA 10192 peptide + 14 s_1583 + 35 s_1591  (cytoplasm)

2210. KLMA_10192 folding into c
   KLMA 10192 peptide => KLMA 10192 folding  (cytoplasm)

2211. r_0497_fwd_complex_formation
   KLMA 10192 folding => r 0497 fwd complex  (cytoplasm)

2212. r_0497_rvs_complex_formation
   KLMA 10192 folding => r 0497 rvs complex  (cytoplasm)

2213. KLMA_10192 Misfolding
   KLMA 10192 folding => KLMA 10192 misfolding  (cytoplasm)

2214. KLMA_10192 Misfolding
   KLMA 10192 misfolding => KLMA 10192 subunit  (cytoplasm)

2215. r_KLMA_10192_subunit_degradation
   691 ATP + 691 H2O + KLMA 10192 subunit => 691 H+ + 691 ADP + 691 phosphate + 43 L-glycine + 33 L-serine + 35 L-glutamate + 13 L-glutamine + 31 L-aspartate + 42 L-alanine + 25 L-asparagine + 14 L-arginine + 26 L-threonine + 9 L-cysteine + 7 L-tryptophan + 12 L-methionine + 51 L-leucine + 36 L-valine + 38 L-isoleucine + 33 L-lysine + 28 L-proline + 19 L-histidine + 18 L-phenylalanine + 20 L-tyrosine  (cytoplasm)

2216. r_KLMA_10196_peptide_translation
   691 ATP + 1382 H2O + 691 GTP + 22 Val-tRNA(Val) + 21 Ile-tRNA(Ile) + 42 Leu-tRNA(Leu) + 7 Trp-tRNA(Trp) + 7 Met-tRNA(Met) + 9 His-tRNA(His) + 19 Tyr-tRNA(Tyr) + 19 Ala-tRNA(Ala) + 20 Asn-tRNA(Asn) + 10 Gln-tRNA(Gln) + 13 Gly-tRNA(Gly) + 32 Lys-tRNA(Lys) + 28 Phe-tRNA(Phe) + 10 Pro-tRNA(Pro) + 23 Ser-tRNA(Ser) + 21 Thr-tRNA(Thr) + 12 Asp-tRNA(Asp) + 15 s_0428 + 15 s_0748 => 1382 H+ + 691 ADP + 1382 phosphate + 691 GDP + 22 tRNA(Val), cytoplasmic + 21 tRNA(Ile), cytoplasmic + 42 tRNA(Leu), cytoplasmic + 7 tRNA(Trp), cytoplasmic + 7 tRNA(Met), cytoplasmic + 9 tRNA(His), cytoplasmic + 19 tRNA(Tyr), cytoplasmic + 19 tRNA(Ala), cytoplasmic + 20 tRNA(Asn), cytoplasmic + 10 tRNA(Gln), cytoplasmic + 13 tRNA(Gly), cytoplasmic + 32 tRNA(Lys), cytoplasmic + 28 tRNA(Phe), cytoplasmic + 10 tRNA(Pro), cytoplasmic + 23 tRNA(Ser), cytoplasmic + 21 tRNA(Thr), cytoplasmic + 12 tRNA(Asp), cytoplasmic + KLMA 10196 peptide + 15 s_1583 + 15 s_1591  (cytoplasm)

2217. KLMA_10196_Post_translation_PSTA_sec_RAC_complex
   KLMA 10196 peptide => KLMA 10196 translocate 1  (cytoplasm)

2218. KLMA_10196_Post_translation_PSTA_sec_Ssa1_Ydj1_Snl1_complex
   ATP + H2O + KLMA 10196 translocate 1 => H+ + ADP + phosphate + KLMA 10196 translocate 2  (cytoplasm)

2219. KLMA_10196_Post_translation_PSTA_sec_SEC61SEC63C_complex
   KLMA 10196 translocate 2 => KLMA 10196 translocate 3  (cytoplasm)

2220. r_KLMA_10216_peptide_translation
   1115 ATP + 2230 H2O + 1115 GTP + 25 Val-tRNA(Val) + 21 Ile-tRNA(Ile) + 34 Leu-tRNA(Leu) + 8 Trp-tRNA(Trp) + 6 Met-tRNA(Met) + 12 Cys-tRNA(Cys) + 2 His-tRNA(His) + 16 Tyr-tRNA(Tyr) + 49 Ala-tRNA(Ala) + 26 Asn-tRNA(Asn) + 27 Gln-tRNA(Gln) + 33 Gly-tRNA(Gly) + 28 Lys-tRNA(Lys) + 29 Phe-tRNA(Phe) + 23 Pro-tRNA(Pro) + 84 Ser-tRNA(Ser) + 77 Thr-tRNA(Thr) + 36 Asp-tRNA(Asp) + 4 s_0428 + 17 s_0748 => 2230 H+ + 1115 ADP + 2230 phosphate + 1115 GDP + 25 tRNA(Val), cytoplasmic + 21 tRNA(Ile), cytoplasmic + 34 tRNA(Leu), cytoplasmic + 8 tRNA(Trp), cytoplasmic + 6 tRNA(Met), cytoplasmic + 12 tRNA(Cys), cytoplasmic + 2 tRNA(His), cytoplasmic + 16 tRNA(Tyr), cytoplasmic + 49 tRNA(Ala), cytoplasmic + 26 tRNA(Asn), cytoplasmic + 27 tRNA(Gln), cytoplasmic + 33 tRNA(Gly), cytoplasmic + 28 tRNA(Lys), cytoplasmic + 29 tRNA(Phe), cytoplasmic + 23 tRNA(Pro), cytoplasmic + 84 tRNA(Ser), cytoplasmic + 77 tRNA(Thr), cytoplasmic + 36 tRNA(Asp), cytoplasmic + KLMA 10216 peptide + 4 s_1583 + 17 s_1591  (cytoplasm)

2221. KLMA_10216 signal peptide recognition
   KLMA 10216 peptide => KLMA 10216 translocate 1  (cytoplasm)

2222. KLMA_10216 signal peptide recognition
   KLMA 10216 translocate 1 => KLMA 10216 translocate 2  (cytoplasm)

2223. Biding of KLMA_10216-SRPC-SRC to the translocator SEC61C SRCPC and SRC dissociation
   2 H2O + 2 GTP + KLMA 10216 translocate 2 => H+ + 2 phosphate + 2 GDP + KLMA 10216 translocate 3  (cytoplasm)

2224. Biding of KLMA_10216-SRPC-SRC to the translocator SEC61C alternative SRCPC and SRC dissociation
   2 H2O + 2 GTP + KLMA 10216 translocate 2 => H+ + 2 phosphate + 2 GDP + KLMA 10216 translocate 3  (cytoplasm)

2225. r_KLMA_10220_peptide_translation
   787 ATP + 1574 H2O + 787 GTP + 29 Val-tRNA(Val) + 22 Ile-tRNA(Ile) + 41 Leu-tRNA(Leu) + 3 Trp-tRNA(Trp) + 6 Met-tRNA(Met) + 2 Cys-tRNA(Cys) + 8 His-tRNA(His) + 14 Tyr-tRNA(Tyr) + 34 Ala-tRNA(Ala) + 18 Asn-tRNA(Asn) + 14 Gln-tRNA(Gln) + 28 Gly-tRNA(Gly) + 35 Lys-tRNA(Lys) + 16 Phe-tRNA(Phe) + 17 Pro-tRNA(Pro) + 27 Ser-tRNA(Ser) + 23 Thr-tRNA(Thr) + 21 Asp-tRNA(Asp) + 9 s_0428 + 26 s_0748 => 1574 H+ + 787 ADP + 1574 phosphate + 787 GDP + 29 tRNA(Val), cytoplasmic + 22 tRNA(Ile), cytoplasmic + 41 tRNA(Leu), cytoplasmic + 3 tRNA(Trp), cytoplasmic + 6 tRNA(Met), cytoplasmic + 2 tRNA(Cys), cytoplasmic + 8 tRNA(His), cytoplasmic + 14 tRNA(Tyr), cytoplasmic + 34 tRNA(Ala), cytoplasmic + 18 tRNA(Asn), cytoplasmic + 14 tRNA(Gln), cytoplasmic + 28 tRNA(Gly), cytoplasmic + 35 tRNA(Lys), cytoplasmic + 16 tRNA(Phe), cytoplasmic + 17 tRNA(Pro), cytoplasmic + 27 tRNA(Ser), cytoplasmic + 23 tRNA(Thr), cytoplasmic + 21 tRNA(Asp), cytoplasmic + KLMA 10220 peptide + 9 s_1583 + 26 s_1591  (cytoplasm)

2226. KLMA_10220 folding into c
   KLMA 10220 peptide => KLMA 10220 folding  (cytoplasm)

2227. r_0638_complex_formation
   KLMA 10220 folding => r 0638 complex  (cytoplasm)

2228. KLMA_10220 Misfolding
   KLMA 10220 folding => KLMA 10220 misfolding  (cytoplasm)

2229. KLMA_10220 Misfolding
   KLMA 10220 misfolding => KLMA 10220 subunit  (cytoplasm)

2230. r_KLMA_10220_subunit_degradation
   509 ATP + 509 H2O + KLMA 10220 subunit => 509 H+ + 509 ADP + 509 phosphate + 28 L-glycine + 27 L-serine + 26 L-glutamate + 14 L-glutamine + 21 L-aspartate + 34 L-alanine + 18 L-asparagine + 9 L-arginine + 23 L-threonine + 2 L-cysteine + 3 L-tryptophan + 6 L-methionine + 41 L-leucine + 29 L-valine + 22 L-isoleucine + 35 L-lysine + 17 L-proline + 8 L-histidine + 16 L-phenylalanine + 14 L-tyrosine  (cytoplasm)

2231. r_KLMA_10222_peptide_translation
   1087 ATP + 2174 H2O + 1087 GTP + 41 Val-tRNA(Val) + 36 Ile-tRNA(Ile) + 60 Leu-tRNA(Leu) + 3 Trp-tRNA(Trp) + 13 Met-tRNA(Met) + 4 Cys-tRNA(Cys) + 9 His-tRNA(His) + 19 Tyr-tRNA(Tyr) + 35 Ala-tRNA(Ala) + 17 Asn-tRNA(Asn) + 27 Gln-tRNA(Gln) + 35 Gly-tRNA(Gly) + 52 Lys-tRNA(Lys) + 20 Phe-tRNA(Phe) + 23 Pro-tRNA(Pro) + 33 Ser-tRNA(Ser) + 22 Thr-tRNA(Thr) + 39 Asp-tRNA(Asp) + 22 s_0428 + 33 s_0748 => 2174 H+ + 1087 ADP + 2174 phosphate + 1087 GDP + 41 tRNA(Val), cytoplasmic + 36 tRNA(Ile), cytoplasmic + 60 tRNA(Leu), cytoplasmic + 3 tRNA(Trp), cytoplasmic + 13 tRNA(Met), cytoplasmic + 4 tRNA(Cys), cytoplasmic + 9 tRNA(His), cytoplasmic + 19 tRNA(Tyr), cytoplasmic + 35 tRNA(Ala), cytoplasmic + 17 tRNA(Asn), cytoplasmic + 27 tRNA(Gln), cytoplasmic + 35 tRNA(Gly), cytoplasmic + 52 tRNA(Lys), cytoplasmic + 20 tRNA(Phe), cytoplasmic + 23 tRNA(Pro), cytoplasmic + 33 tRNA(Ser), cytoplasmic + 22 tRNA(Thr), cytoplasmic + 39 tRNA(Asp), cytoplasmic + KLMA 10222 peptide + 22 s_1583 + 33 s_1591  (cytoplasm)

2232. r_KLMA_10231_peptide_translation
   1211 ATP + 2422 H2O + 1211 GTP + 42 Val-tRNA(Val) + 41 Ile-tRNA(Ile) + 62 Leu-tRNA(Leu) + 13 Trp-tRNA(Trp) + 17 Met-tRNA(Met) + 3 Cys-tRNA(Cys) + 16 His-tRNA(His) + 22 Tyr-tRNA(Tyr) + 40 Ala-tRNA(Ala) + 28 Asn-tRNA(Asn) + 17 Gln-tRNA(Gln) + 49 Gly-tRNA(Gly) + 32 Lys-tRNA(Lys) + 21 Phe-tRNA(Phe) + 32 Pro-tRNA(Pro) + 52 Ser-tRNA(Ser) + 30 Thr-tRNA(Thr) + 31 Asp-tRNA(Asp) + 21 s_0428 + 36 s_0748 => 2422 H+ + 1211 ADP + 2422 phosphate + 1211 GDP + 42 tRNA(Val), cytoplasmic + 41 tRNA(Ile), cytoplasmic + 62 tRNA(Leu), cytoplasmic + 13 tRNA(Trp), cytoplasmic + 17 tRNA(Met), cytoplasmic + 3 tRNA(Cys), cytoplasmic + 16 tRNA(His), cytoplasmic + 22 tRNA(Tyr), cytoplasmic + 40 tRNA(Ala), cytoplasmic + 28 tRNA(Asn), cytoplasmic + 17 tRNA(Gln), cytoplasmic + 49 tRNA(Gly), cytoplasmic + 32 tRNA(Lys), cytoplasmic + 21 tRNA(Phe), cytoplasmic + 32 tRNA(Pro), cytoplasmic + 52 tRNA(Ser), cytoplasmic + 30 tRNA(Thr), cytoplasmic + 31 tRNA(Asp), cytoplasmic + KLMA 10231 peptide + 21 s_1583 + 36 s_1591  (cytoplasm)

2233. KLMA_10231 signal peptide recognition
   KLMA 10231 peptide => KLMA 10231 translocate 1  (cytoplasm)

2234. KLMA_10231 signal peptide recognition
   KLMA 10231 translocate 1 => KLMA 10231 translocate 2  (cytoplasm)

2235. Biding of KLMA_10231-SRPC-SRC to the translocator SEC61C SRCPC and SRC dissociation
   2 H2O + 2 GTP + KLMA 10231 translocate 2 => H+ + 2 phosphate + 2 GDP + KLMA 10231 translocate 3  (cytoplasm)